One subsystem of AGORA2 Acinetobacter baumannii Canada BC1, a genome-scale metabolic model of Acinetobacter baumannii Canada BC1, version 2.01: 13 reactions and 12 genes.

reaction | equation | compartment | EC | gene rule | PMID
3,4-Dihydroxy-2-butanone-4-phosphate synthase | D-ribulose 5-phosphate(2-) → 3,4-dihydroxy-2-butanone 4-phosphate + Formate + proton | cytosol | 4.1.99.12 | 903924.3."409_6.peg or 903924.3.943_6".peg | -
riboflavin synthase | 4-(1-D-Ribitylamino)-5-aminouracil + 3,4-dihydroxy-2-butanone 4-phosphate → 6,7-Dimethyl-8-(1-D-ribityl)lumazine + 2 Water + hydrogenphosphate | cytosol | 2.5.1.9 | 903924.3.942_8.peg | -
riboflavin synthase | 2 6,7-Dimethyl-8-(1-D-ribityl)lumazine → 4-(1-D-Ribitylamino)-5-aminouracil + Riboflavin | cytosol | 2.5.1.9 | 903924.3.635_10.peg | -
Riboflavin Kinase | ATP + Riboflavin → ADP + FMN + proton | cytosol | 2.7.1.26 | 903924.3.486_17_19.peg | -
FMN Adenylyltransferase | ATP + FMN + proton → Flavin adenine dinucleotide oxidized + Diphosphate | cytosol | 2.7.7.2 | 903924.3.486_17_19.peg | -
FMN reductase | FMN + proton + Nicotinamide adenine dinucleotide - reduced → Reduced FMN + Nicotinamide adenine dinucleotide | cytosol | 1.5.1.29 | ACINCANBC1_RS08715 | -
diaminohydroxyphosphoribosylaminopryrimidine deaminase (25drapp) | 2,5-Diamino-6-(ribosylamino)-4-(3H)-pyrimidinone 5-phosphate + Water + proton → 5-Amino-6-(5-phosphoribosylamino)uracil + Ammonium | cytosol | 3.5.4.26 | 903924.3.633_2_5.peg | -
5-amino-6-(5-phosphoribosylamino)uracil reductase | 5-Amino-6-(5-phosphoribosylamino)uracil + proton + Nicotinamide adenine dinucleotide phosphate - reduced → 5-Amino-6-(5-phosphoribitylamino)uracil + Nicotinamide adenine dinucleotide phosphate | cytosol | 1.1.1.193 | 903924.3.633_2_5.peg | -
pyrimidine phosphatase | 5-Amino-6-(5-phosphoribitylamino)uracil + Water → 4-(1-D-Ribitylamino)-5-aminouracil + hydrogenphosphate | cytosol | 3.1.3.- | - | -
GTP cyclohydrolase II | GTP + 3 Water → 2,5-Diamino-6-hydroxy-4-(5-phosphoribosylamino)-pyrimidine + Formate + 2 proton + Diphosphate | cytosol | 3.5.4.25 | 903924.3."1474.peg or 903924.3.943_6".peg | -
diaminohydroxyphosphoribosylaminopyrimidine deaminase | 2,5-Diamino-6-hydroxy-4-(5-phosphoribosylamino)-pyrimidine + Water + proton → 5-Amino-6-(5-phosphoribosylamino)uracil + Ammonium | cytosol | 3.5.4.26 | ACINCANBC1_RS08060 and ACINCANBC1_RS08060 | -
GTP diphosphokinase | ATP + GTP → AMP + Guanosine 3-diphosphate 5-triphosphate + proton | cytosol | 2.7.6.5 | ACINCANBC1_RS05435 or ACINCANBC1_RS12435 | -
5-Nucleotidase (dTMP) | Water + NMN → hydrogenphosphate + N-Ribosylnicotinamide | cytosol | 3.1.3.35, 3.1.3.5, 3.1.3.89 | ACINCANBC1_RS18360 | -

Subsystem: Vitamin B2 metabolism